One subsystem of Bacteroides (TobyL98/RP2_gutFBA), a genome-scale metabolic model of Phocaeicola vulgatus ATCC 8482: 5 reactions and 32 genes.

- H2O + Lactose → D-glucose + D-Galactose in the cytosol. b-galactosidase (EC 3.2.1.108, 3.2.1.23), encoded by 435590.12.peg.568 or 435590.12.peg.2862 or 435590.12.peg.645 or 435590.12.peg.171 or 435590.12.peg.2373 or 435590.12.peg.4102 or 435590.12.peg.420 or 435590.12.peg.1234 or 435590.12.peg.2320 or 435590.12.peg.191 or 435590.12.peg.3104 or 435590.12.peg.418 or 435590.12.peg.1936 or 435590.12.peg.319 or 435590.12.peg.2868 or 435590.12.peg.569 or 435590.12.peg.1895 or 435590.12.peg.190 or 435590.12.peg.2869 or 435590.12.peg.1462 or 435590.12.peg.1937 or 435590.12.peg.2310 or 435590.12.peg.1057 or 435590.12.peg.524 or 435590.12.peg.4408 or 435590.12.peg.1913 or 435590.12.peg.189.
- ATP + D-Galactose → H+ + ADP + (2R,3R,4S,5R,6R)-3,4,5-trihydroxy-6-(hydroxymethyl)oxan-2-yl phosphate in the cytosol. galactokinase, encoded by 435590.12.peg.2477.
- (2R,3R,4S,5R,6R)-3,4,5-trihydroxy-6-(hydroxymethyl)oxan-2-yl phosphate + UDPglucose ⇌ D-Glucose 1-phosphate + UDP-D-galactose(2-) in the cytosol. UDPglucose--hexose-1-phosphate uridylyltransferase (EC 2.7.7.12), no gene assigned.
- H+ + UTP + D-Glucose 1-phosphate → Diphosphate + UDPglucose in the cytosol. UTP-glucose-1-phosphate uridylyltransferase (irreversible) (EC 2.7.7.64, 2.7.7.9), no gene assigned.
- UDPglucose ⇌ UDP-D-galactose(2-) in the cytosol. UDPglucose 4-epimerase (EC 5.1.3.2), encoded by 435590.12.peg.3029 or 435590.12.peg.4286 or 435590.12.peg.3151 or 435590.12.peg.4140.

Subsystem: Galactose metabolism